Carbon fixation in photosynthetic organisms in Campylobacter fetus subsp. fetus (strain 82-40)
Subsystem of Path2Models BMID000000141385, a genome-scale metabolic model of Campylobacter fetus subsp. fetus (strain 82-40). It holds 19 reactions and 14 genes.
The model assigns no subsystems; reactions are grouped by the KEGG pathway of their KEGG reaction, so a group may be only a fragment of its pathway. Arrows are two-way because the pipeline did not curate directions.

1. D-fructose-1,6-bisphosphate D-glyceraldehyde-3-phosphate-lyase (glycerone-phosphate-forming) (MNXR2184_i), EC 4.1.2.13
   D-fructofuranose 1,6-bisphosphate(4-) <-> D-glyceraldehyde 3-phosphate + glycerone phosphate  (intracellular)
   Genes: CFF8240_0515
   KEGG R01068, R01070

2. D-glyceraldehyde-3-phosphate:NAD+ oxidoreductase (phosphorylating) (MNXR2549_i), EC 1.2.1.12, 1.2.1.13, 1.2.1.59
   H(+) + NADH(2-) + 3-phosphonato-D-glyceroyl phosphate(4-) <-> D-glyceraldehyde 3-phosphate + NAD(+) + phosphate  (intracellular)
   Genes: CFF8240_1429
   KEGG R01061

3. D-glyceraldehyde-3-phosphate aldose-ketose-isomerase (MNXR5115_i), EC 5.3.1.1
   glycerone phosphate <-> D-glyceraldehyde 3-phosphate  (intracellular)
   Genes: CFF8240_1427
   KEGG R01015

4. Sedoheptulose-7-phosphate:D-glyceraldehyde-3-phosphate glycolaldehyde transferase (MNXR56324_i), EC 2.2.1.1
   sedoheptulose 7-phosphate(2-) + D-glyceraldehyde 3-phosphate <-> D-xylulose 5-phosphate(2-) + D-ribose 5-phosphate  (intracellular)
   Genes: CFF8240_0069 or CFF8240_1587 or CFF8240_1589
   KEGG R01641

5. D-ribose-5-phosphate aldose-ketose-isomerase (MNXR55894_i), EC 5.3.1.20, 5.3.1.6
   D-ribulose 5-phosphate(2-) <-> D-ribose 5-phosphate  (intracellular)
   Genes: CFF8240_1171
   KEGG R01056

6. D-Ribulose-5-phosphate 3-epimerase (MNXR4653_i), EC 5.1.3.1
   D-xylulose 5-phosphate(2-) <-> D-ribulose 5-phosphate(2-)  (intracellular)
   Genes: CFF8240_0861
   KEGG R01529

7. D-Fructose 6-phosphate:D-glyceraldehyde-3-phosphate glycolaldehyde transferase (MNXR35646_i), EC 2.2.1.1
   D-xylulose 5-phosphate(2-) + D-erythrose 4-phosphate(2-) <-> D-glyceraldehyde 3-phosphate + beta-D-fructofuranose 6-phosphate(2-)  (intracellular)
   Genes: CFF8240_0069 or CFF8240_1587 or CFF8240_1589
   KEGG R01067, R01830

8. D-glyceraldehyde-3-phosphate:NADP+ oxidoreductase (phosphorylating) (MNXR2550_i), EC 1.2.1.13, 1.2.1.59
   H(+) + 3-phosphonato-D-glyceroyl phosphate(4-) + NADPH <-> NADP(+) + D-glyceraldehyde 3-phosphate + phosphate  (intracellular)
   Genes: CFF8240_1429
   KEGG R01063

9. (S)-Malate:NADP+ oxidoreductase(oxaloacetate-decarboxylating) (MNXR3471_i), EC 1.1.1.38, 1.1.1.39, 1.1.1.40, 4.1.1.3
   CO(2) + pyruvate + NADPH <-> NADP(+) + (S)-malate  (intracellular)
   Genes: CFF8240_1560
   KEGG R00216

10. (S)-malate:NAD+ oxidoreductase (MNXR3464_i), EC 1.1.1.299, 1.1.1.37, 1.1.1.38
   H(+) + NADH(2-) + oxaloacetate <-> NAD(+) + (S)-malate  (intracellular)
   Genes: CFF8240_0912
   KEGG R00342

11. (S)-malate:NAD+ oxidoreductase (decarboxylating) (MNXR3470_i), EC 1.1.1.38, 1.1.1.39, 1.1.1.40, 4.1.1.3
   NAD(+) + (S)-malate <-> NADH(2-) + CO(2) + pyruvate  (intracellular)
   Genes: CFF8240_1560
   KEGG R00214

12. ATP:oxaloacetate carboxy-lyase (transphosphorylating;phosphoenolpyruvate-forming) (MNXR4383_i), EC 4.1.1.49
   CO(2) + ADP + phosphoenolpyruvate <-> ATP + oxaloacetate  (intracellular)
   Genes: CFF8240_1294
   KEGG R00341

13. L-Aspartate:2-oxoglutarate aminotransferase (MNXR32641_i), EC 2.6.1.1
   oxaloacetate + L-glutamate <-> 2-oxoglutarate + L-aspartate(1-)  (intracellular)
   Genes: CFF8240_0897
   KEGG R00355

14. L-Alanine:2-oxoglutarate aminotransferase (MNXR32635_i), EC 2.6.1.2
   pyruvate + L-glutamate <-> 2-oxoglutarate + L-alanine zwitterion  (intracellular)
   Genes: CFF8240_0897
   KEGG R00258

15. phosphate:oxaloacetate carboxy-lyase (adding phosphate;phosphoenolpyruvate-forming) (MNXR4381_i), EC 4.1.1.31
   H(+) + oxaloacetate + phosphate <-> CO(2) + H2O + phosphoenolpyruvate  (intracellular)
   Genes: CFF8240_1294
   KEGG R00345

16. (S)-malate:NADP+ oxidoreductase (MNXR3468_i), EC 1.1.1.299, 1.1.1.82
   H(+) + oxaloacetate + NADPH <-> NADP(+) + (S)-malate  (intracellular)
   Genes: CFF8240_0912
   KEGG R00343

17. D-Fructose-1,6-bisphosphate 1-phosphohydrolase (MNXR39683_i), EC 3.1.3.11
   H2O + D-fructofuranose 1,6-bisphosphate(4-) <-> beta-D-fructofuranose 6-phosphate(2-) + phosphate  (intracellular)
   Genes: CFF8240_0794
   KEGG R00762, R04780

18. Sedoheptulose 1,7-bisphosphate D-glyceraldehyde-3-phosphate-lyase (MNXR2186_i), EC 4.1.2.-, 4.1.2.13
   D-erythrose 4-phosphate(2-) + glycerone phosphate <-> sedoheptulose 1,7-bisphosphate(4-)  (intracellular)
   Genes: CFF8240_0515
   KEGG R01829

19. ATP:3-phospho-D-glycerate 1-phosphotransferase (MNXR4189_i), EC 2.7.2.3
   3-phosphonato-D-glyceroyl phosphate(4-) + ADP <-> 3-phospho-D-glycerate + ATP  (intracellular)
   Genes: CFF8240_1428
   KEGG R01512